One subsystem of 2572075.3 (emmamglass/PATHGENN), a genome-scale metabolic model of Campylobacter jejuni: 7 reactions and 11 genes.
The model file names no subsystems; reactions are grouped by the subsystem or pathway that their identifiers have in BiGG, VMH, KEGG or MetaCyc, so a group may be only a fragment of its pathway.
The model names genes by KEGG entries, such as crx:CRECT_1183. These are probably homologs, not this organism's own genes.

1. 2-hydroxy-6-ketononotrienedioate hydrolase, EC 3.7.1.-, 3.7.1.14
   2-Hydroxy-6-ketononatrienedioate + H2O -> Oxopent-4-enoate + H+ + Fumarate  (cytosol)
   Genes: crx:CRECT_1183

2. 2-Hydroxy-6-Oxonona-2,4-Diene-1,9-Dioate Succinylhydrolase, EC 3.7.1.-, 3.7.1.14
   2-Hydroxy-6-oxonona-2,4-diene-1,9-dioate + H2O -> Succinate + H+ + Oxopent-4-enoate  (cytosol)
   Genes: crx:CRECT_1183

3. N-Benzoylglycine amidohydrolase, EC 3.5.1.32
   Hippurate + H2O <-> Glycine + Benzoate  (cytosol)
   Genes: ppsy:AOC04_11255 or cjn:ICDCCJ07001_945

4. Phenylalanine Transaminase, EC 2.6.1.1, 2.6.1.5, 2.6.1.57
   Phenylpyruvate + L-Glutamate <-> L-Phenylalanine + 2-Oxoglutarate  (cytosol)
   Genes: cje:Cj1437c or cje:Cj0317 or cjer:H730_04675

5. 2-phenylacetamide amidohydrolase, EC 3.5.1.4
   2-Phenylacetamide + H2O + H+ <-> PACT + NH3  (cytosol)
   Genes: lagg:B0E33_10030 or vei:Veis_0353

6. Phenylacetate-Coa Ligase, EC 6.2.1.30
   ATP + CoA + PACT -> Phenylacetyl-CoA + PPi + AMP + 2 H+  (cytosol)
   Genes: dba:Dbac_1405 or dwd:DSCW_47150

7. 3-Hydroxyadipyl-Coa Dehydrogenase, EC 1.1.1.157, 1.1.1.35
   (3S)-3-Hydroxyadipyl-CoA + NAD <-> 3-Oxoadipyl-CoA + NADH + H+  (cytosol)
   Genes: cjz:M635_02310

Genes: crx:CRECT_1183, ppsy:AOC04_11255, cjn:ICDCCJ07001_945, cje:Cj1437c, cje:Cj0317, cjer:H730_04675, lagg:B0E33_10030, vei:Veis_0353, dba:Dbac_1405, dwd:DSCW_47150, cjz:M635_02310

Subsystem: Phenylalanine metabolism